TMFA_model (ankueken/SCC): Threonine and Lysine Metabolism
Organism: Escherichia coli str. K-12 substr. MG1655
18 reactions and 19 genes.

1. aspartate kinase, EC 2.7.2.4
   L-Aspartate + ATP + H+ <=> 4-Phospho-L-aspartate + ADP  (cytosol)
   Genes: thrA or metL or lysC

2. aspartate-semialdehyde dehydrogenase, EC 1.2.1.11
   L-Aspartate 4-semialdehyde + NADP+ + Phosphate <=> 4-Phospho-L-aspartate + NADPH  (cytosol)
   Genes: asd

3. L-allo-threonine dehydrogenase, EC 1.1.1.381
   L-Allo-threonine + NADP+ <=> L-2-Amino-3-oxobutanoate + H+ + NADPH  (cytosol)
   Genes: ydfG

4. L-2-amino-3-oxobutanoate decarboxylation (spontaneous), EC 1.1.1.381
   L-2-Amino-3-oxobutanoate + H+ => Aminoacetone + CO2  (cytosol)
   Genes: none (spontaneous)

5. homoserine dehydrogenase (NADPH), EC 1.1.1.3
   L-Homoserine + NADP+ <=> L-Aspartate 4-semialdehyde + H+ + NADPH  (cytosol)
   Genes: metL or thrA

6. dihydrodipicolinate synthase, EC 4.2.1.52
   L-Aspartate 4-semialdehyde + Pyruvate => 2,3-Dihydrodipicolinate + H+ + 2 H2O  (cytosol)
   Genes: dapA

7. dihydrodipicolinate reductase (NADPH), EC 1.3.1.26
   2,3-Dihydrodipicolinate + H+ + NADPH => NADP+ + 2,3,4,5-Tetrahydrodipicolinate  (cytosol)
   Genes: dapB

8. tetrahydrodipicolinate succinylase, EC 2.3.1.117
   H2O + Succinyl-CoA + 2,3,4,5-Tetrahydrodipicolinate => CoA + N-Succinyl-2-L-amino-6-oxoheptanedioate  (cytosol)
   Genes: dapD

9. succinyldiaminopimelate transaminase, EC 2.6.1.17
   2-Oxoglutarate + N-Succinyl-LL-2,6-diaminoheptanedioate <=> L-Glutamate + N-Succinyl-2-L-amino-6-oxoheptanedioate  (cytosol)
   Genes: argD

10. homoserine kinase, EC 2.7.1.39
   ATP + L-Homoserine => ADP + O-Phospho-L-homoserine  (cytosol)
   Genes: thrB

11. threonine synthase, EC 4.2.3.1
   H2O + O-Phospho-L-homoserine => H+ + Phosphate + L-Threonine  (cytosol)
   Genes: thrC

12. Threonine aldolase, EC 4.1.2.5
   L-Threonine => Acetaldehyde + Glycine  (cytosol)
   Genes: glyA or ltaE

13. phospho-L-threonine phosphatase (periplasmic), EC 3.1.3
   H2O + L-Threonine O-3-phosphate => H+ + Phosphate + L-Threonine  (periplasm)
   Genes: aphA

14. succinyl-diaminopimelate desuccinylase, EC 3.5.1.18
   H2O + N-Succinyl-LL-2,6-diaminoheptanedioate => LL-2,6-Diaminoheptanedioate + Succinate  (cytosol)
   Genes: dapE

15. diaminopimelate epimerase, EC 5.1.1.7
   LL-2,6-Diaminoheptanedioate <=> meso-2,6-Diaminoheptanedioate  (cytosol)
   Genes: dapF

16. diaminopimelate decarboxylase, EC 4.1.1.20
   meso-2,6-Diaminoheptanedioate + H+ => CO2 + L-Lysine  (cytosol)
   Genes: lysA

17. lysine decarboxylase, EC 4.1.1.18
   H+ + L-Lysine => 1,5-Diaminopentane + CO2  (cytosol)
   Genes: ldcC or cadA

18. L-allo-Threonine Aldolase, EC 4.1.2.5
   L-Allo-threonine => Acetaldehyde + Glycine  (cytosol)
   Genes: glyA or ltaE